Glycine, serine, alanine, and threonine metabolism in Enterococcus faecalis TX1337RF
Subsystem of AGORA2 Enterococcus faecalis TX1337RF, a genome-scale metabolic model of Enterococcus faecalis TX1337RF, version 2.01. It holds 8 reactions and 8 genes.

- L-Aspartate 4-semialdehyde + NADP+ + phosphate <=> 4-Phospho-L-aspartate + H+ + NADPH in the cytosol. aspartate-semialdehyde dehydrogenase (EC 1.2.1.11), encoded by 1134802.3.13_2.peg. MetaNetX MNXR832.
- L-aspartate + ATP <=> 4-Phospho-L-aspartate + ADP in the cytosol. aspartate kinase (EC 2.7.2.4), encoded by 1134802.3.14.peg. MetaNetX MNXR861.
- S-Aminomethyldihydrolipoylprotein + 5,6,7,8-Tetrahydrofolate => Dihydrolipolprotein + 5,10-Methylenetetrahydrofolate + Ammonium in the cytosol. glycine cleavage complex (EC 2.1.2.10), encoded by unknown gene and HMPREF1345_RS10425. MetaNetX MNXR82977.
- Dihydrolipolprotein + NAD+ => H+ + Lipoylprotein + NADH in the cytosol. glycine-cleavage complex (EC 1.8.1.4), encoded by (HMPREF1345_RS10425 and unknown genes and HMPREF1345_RS10425). MetaNetX MNXR2572.
- L-serine + 5,6,7,8-Tetrahydrofolate <=> Glycine + H2O + 5,10-Methylenetetrahydrofolate in the cytosol. Glycine Hydroxymethyltransferase, Reversible (EC 2.1.2.1), encoded by 1134802.3.1790.peg. Rhea 15484; KEGG R00945; MetaNetX MNXR100142.
- Acetyl-CoA + Glycine <=> L-2-amino-3-oxobutanoic acid + CoA in the cytosol. glycine C-acetyltransferase (EC 2.3.1.29), encoded by 1134802.3.958_4.peg. MetaNetX MNXR69171.
- 3-Phospho-D-glycerate + NAD+ <=> 3-phosphonatooxypyruvate(3-) + H+ + NADH in the cytosol. 3-Phospho-D-glycerateNAD+ 2-oxidoreductase (EC 1.1.1.95), encoded by 1134802.3.1828.peg or 1134802.3.787.peg. MetaNetX MNXR4184.
- NAD+ + L-threonine => L-2-amino-3-oxobutanoic acid + H+ + NADH in the cytosol. L-threonine dehydrogenase (EC 1.1.1.103), encoded by 1134802.3.957.peg. MetaNetX MNXR69968.

Genes: 1134802.3.13_2.peg, 1134802.3.14.peg, HMPREF1345_RS10425, 1134802.3.1790.peg, 1134802.3.958_4.peg, 1134802.3.1828.peg, 1134802.3.787.peg, 1134802.3.957.peg